AGORA2 Eubacterium limosum KIST612: Nucleotide interconversion
Organism: Eubacterium limosum KIST612
46 reactions and 33 genes.

reaction | equation | compartment | EC | gene rule | PMID
ADK1: Adenylate Kinase | AMP + ATP <=> 2 ADP | cytosol | 2.7.4.3 | 903814.3.3722_17.peg | -
ADK10: adenylate kinase (dTTP) | AMP + dTTP <=> ADP + dTDP | cytosol | - | 903814.3.3722_17.peg | -
ADK3: Adentylate Kinase (GTP) | AMP + GTP <=> ADP + GDP | cytosol | 2.7.4.10, 2.7.4.4 | 903814.3.3722_17.peg | -
ADNCYC: Adenylate Cyclase | ATP => 3,5-cyclic AMP(1-) + Diphosphate | cytosol | 4.6.1.1 | g.3647.peg.3921 or g.3647.peg.3921 | -
PDE1: 3, 5-Cyclic-Nucleotide Phosphodiesterase | 3,5-cyclic AMP(1-) + Water => AMP + proton | cytosol | 3.1.4.17, 3.1.4.53 | g.3647.peg.3759 | -
ADPRDP: ADPribose Diphosphatase | ADPribose + Water => AMP + 2 proton + alpha-D-Ribose 5-phosphate | cytosol | 3.6.1.13 | g.3647.peg.1868 | -
ADSS: Adenylosuccinate Synthase | L-aspartate + GTP + IMP => N6-(1,2-Dicarboxyethyl)-AMP + GDP + 2 proton + hydrogenphosphate | cytosol | 6.3.4.4 | 903814.3.3602.peg | -
BPNT: 3, 5-Bisphosphate Nucleotidase | Water + adenosine 3,5-bismonophosphate(4-) => AMP + hydrogenphosphate | cytosol | 3.1.3.7, 3.1.3.97 | - | -
CYTDK3: ITPcytidine 5-phosphotransferase | Cytidine + ITP(3-) => CMP + proton + IDP(3-) | cytosol | 2.7.4.14 | g.3647.peg.1214 or g.3647.peg.1708 or g.3647.peg.2768 | -
CYTK1: Cytidylate Kinase (CMP) | ATP + CMP <=> ADP + CDP | cytosol | 2.7.4.14, 2.7.4.25 | g.3647.peg.1214 or g.3647.peg.1708 or g.3647.peg.2768 | -
ADK5: adenylate kinase (CTP) | AMP + CTP <=> ADP + CDP | cytosol | - | 903814.3.3722_17.peg | -
CYTK2: Cytidylate Kinase (dCMP) | ATP + dCMP <=> ADP + dCDP | cytosol | 2.7.4.13, 2.7.4.14, 2.7.4.25 | g.3647.peg.2768 or g.3647.peg.1214 or g.3647.peg.1708 | -
ADK8: adenylate kinase (dCTP) | AMP + dCTP <=> ADP + dCDP | cytosol | - | 903814.3.3722_17.peg | -
DGK1: Deoxyguanylate Kinase (dGMP:ATP) | ATP + dGMP <=> ADP + dGDP | cytosol | 2.7.4.12, 2.7.4.13, 2.7.4.8 | g.3647.peg.2232 or g.3647.peg.2232 | -
ADK9: adenylate kinase (dGTP) | AMP + dGTP <=> ADP + dGDP | cytosol | - | 903814.3.3722_17.peg | -
DTMPK: DTMP Kinase | ATP + dTMP => ADP + dTDP | cytosol | 2.7.4.12, 2.7.4.13, 2.7.4.9 | g.3647.peg.3099 or g.3647.peg.3279 | -
DURIPP: Deoxyuridine Phosphorylase | Deoxyuridine + hydrogenphosphate <=> 2-Deoxy-D-ribose 1-phosphate + uracil | cytosol | 2.4.2.1, 2.4.2.2, 2.4.2.3, 2.4.2.4 | g.3647.peg.661 | -
HXAND: hypoxanthine dehydrogenase | Water + Hypoxanthine + Nicotinamide adenine dinucleotide => proton + Nicotinamide adenine dinucleotide - reduced + Xanthine | cytosol | 1.17.1.4 | g.3647.peg.1224 | -
IMPD: IMP Dehydrogenase | Water + IMP + Nicotinamide adenine dinucleotide => proton + Nicotinamide adenine dinucleotide - reduced + Xanthosine 5-phosphate | cytosol | 1.1.1.205 | 903814.3.1036_19.peg or 903814.3.3933_19.peg | -
GMPS2: GMP Synthase | ATP + L-glutamine + Water + Xanthosine 5-phosphate => AMP + L-glutamate + GMP + 2 proton + Diphosphate | cytosol | 6.3.5.2 | 903814.3.1063_17.peg | -
GK1: Guanylate Kinase (GMP:ATP) | ATP + GMP <=> ADP + GDP | cytosol | 2.7.4.8 | g.3647.peg.2232 or g.3647.peg.2232 | -
GK2: guanylate kinase (GMPdATP) | dATP + GMP <=> dADP + GDP | cytosol | 2.7.4.8 | g.3647.peg.2232 | -
ADK7: adenylate kinase (dATP) | AMP + dATP <=> ADP + dADP | cytosol | - | 903814.3.3722_17.peg | -
r0345: ATP:AMP Phosphotransferase Ec:2.7.4.11 | ATP + dAMP(2-) <=> ADP + dADP | cytosol | 2.7.4.11 | g.3647.peg.3889 | -
NTD9: 5-Nucleotidase (GMP) | GMP + Water => Guanosine + hydrogenphosphate | cytosol | 3.1.3.5 | g.3647.peg.1914 or g.3647.peg.4007 or g.3647.peg.3317 or g.3647.peg.349 or g.3647.peg.2821 | -
r1384: Guanosine Aminohydrolase | Guanosine + Water + proton <=> Ammonium + xanthosine | cytosol | 3.5.4.15 | g.3647.peg.2557 | -
NTD10: 5-Nucleotidase (XMP) | Water + Xanthosine 5-phosphate => hydrogenphosphate + xanthosine | cytosol | 3.1.3.5 | g.3647.peg.2821 or g.3647.peg.349 or g.3647.peg.4007 or g.3647.peg.3317 or g.3647.peg.1914 | -
NTD6: 5-Nucleotidase (dAMP) | dAMP(2-) + Water => 2-deoxyadenosine + hydrogenphosphate | cytosol | 3.1.3.5, 3.1.3.89 | g.3647.peg.4007 or g.3647.peg.1914 or g.3647.peg.3317 or g.3647.peg.349 or g.3647.peg.2821 | -
NTD7: 5-Nucleotidase (AMP) | AMP + Water => Adenosine + hydrogenphosphate | cytosol | 3.1.3.5 | g.3647.peg.349 or g.3647.peg.2821 or g.3647.peg.3317 or g.3647.peg.4007 or g.3647.peg.1914 | -
ADNK1: Adenosine Kinase | Adenosine + ATP => ADP + AMP + proton | cytosol | 2.7.1.20, 2.7.1.74 | g.3647.peg.4153 | -
NTD8: 5-Nucleotidase (dGMP) | dGMP + Water => Deoxyguanosine + hydrogenphosphate | cytosol | 3.1.3.5, 3.1.3.89 | g.3647.peg.1914 or g.3647.peg.4007 or g.3647.peg.3317 or g.3647.peg.2821 or g.3647.peg.349 | -
PDE4: 3, 5-Cyclic-Nucleotide Phosphodiesterase | 3,5-cyclic GMP(1-) + Water => GMP + proton | cytosol | 3.1.4.17, 3.1.4.35 | g.3647.peg.3759 | -
RNTR1: ribonucleoside-triphosphate reductase (ATP) | ATP + Reduced thioredoxin => dATP + Water + Oxidized thioredoxin | cytosol | 1.17.4.2 | g.3647.peg.2723 | -
RNTR2: ribonucleoside-triphosphate reductase (GTP) | GTP + Reduced thioredoxin => dGTP + Water + Oxidized thioredoxin | cytosol | 1.17.4.2 | g.3647.peg.2723 | -
NTPTP1: Nucleoside triphosphate tripolyhydrolase | dGTP + Water => Deoxyguanosine + triphosphate(5-) | cytosol | 3.1.5.1 | g.3647.peg.701 | -
ADK2: adenylate kinase (Inorganic triphosphate) | AMP + triphosphate(5-) <=> ADP + Diphosphate | cytosol | 2.7.4.3 | g.3647.peg.3889 | -
SADT: Sulfate Adenylyltransferase | ATP + proton + sulfate => 5-adenylyl sulfate(2-) + Diphosphate | cytosol | 2.7.7.4 | 903814.3.3695_11.peg or 903814.3.800_4.peg or 903814.3.801_11.peg | -
UMPK: UMP Kinase | ATP + UMP <=> ADP + UDP | cytosol | 2.7.4.14, 2.7.4.22, 2.7.4.4 | 903814.3.peg.2292 | -
URIDK3: ATP:dUMP Phosphotransferase | ATP + dUMP <=> ADP + dUDP | cytosol | 3.2.1.18 | g.3647.peg.2232 | -
ADK11: adenylate kinase (dUTP) | AMP + dUTP <=> ADP + dUDP | cytosol | - | 903814.3.3722_17.peg | -
CTPS1: CTP Synthase (NH3) | ATP + Ammonium + UTP => ADP + CTP + 2 proton + hydrogenphosphate | cytosol | 6.3.4.2 | g.3647.peg.3962 or g.3647.peg.1698 | -
DCTPD2: dCTP deaminase | CTP + Water + proton => Ammonium + UTP | cytosol | 3.5.4.13 | g.3647.peg.1865 | -
RNTR4: ribonucleoside-triphosphate reductase (UTP) | Reduced thioredoxin + UTP => dUTP + Water + Oxidized thioredoxin | cytosol | 1.17.4.2 | g.3647.peg.2723 | -
UTPATPT: Uridine triphosphate:AMP phosphotransferase | AMP + UTP <=> ADP + UDP | cytosol | 2.7.4.10 | 903814.3.3722_17.peg | -
RNTR3: ribonucleoside-triphosphate reductase (CTP) | CTP + Reduced thioredoxin => dCTP + Water + Oxidized thioredoxin | cytosol | 1.17.4.2 | g.3647.peg.2723 | -
DCTPD: dCTP deaminase | dCTP + Water + proton => dUTP + Ammonium | cytosol | 3.5.4.13 | g.3647.peg.1865 | -

Genes: 903814.3.3722_17.peg, g.3647.peg.3889, g.3647.peg.3921, g.3647.peg.4153, g.3647.peg.1868, 903814.3.3602.peg, g.3647.peg.3962, g.3647.peg.1698, g.3647.peg.1214, g.3647.peg.1708, g.3647.peg.2768, g.3647.peg.1865, g.3647.peg.2232, g.3647.peg.3099, g.3647.peg.3279, g.3647.peg.661, 903814.3.1063_17.peg, g.3647.peg.1224, 903814.3.1036_19.peg, 903814.3.3933_19.peg, g.3647.peg.2821, g.3647.peg.349, g.3647.peg.4007, g.3647.peg.3317, g.3647.peg.1914, g.3647.peg.701, g.3647.peg.3759, g.3647.peg.2723, 903814.3.3695_11.peg, 903814.3.800_4.peg, 903814.3.801_11.peg, 903814.3.peg.2292, g.3647.peg.2557